gibberellin biosynthesis II (early C-3 hydroxylation) in Phoenicibacter congonensis
Subsystem of 1944646.3 (emmamglass/ProbioticsAndWomensHealth), a genome-scale metabolic model of Phoenicibacter congonensis. It holds 3 reactions.
The model file names no subsystems; reactions are grouped by the subsystem or pathway that their identifiers have in BiGG, VMH, KEGG or MetaCyc, so a group may be only a fragment of its pathway.

1. RXN-7589 (rxn24319_c), EC 1.14.11.-
   Gibberellin A14 + O2 + 2-Oxoglutarate <-> CO2 + Succinate + Gibberellin A37 open lactone  (cytosol)

2. rxn43642_c
   Gibberellin A36 + NADP + O2 + 2-Oxoglutarate <-> Gibberellin A4 + NADPH + 2 CO2 + Succinate  (cytosol)

3. RXN-7590 (rxn24320_c), EC 1.14.11.-
   Gibberellin A37 open lactone + O2 + 2-Oxoglutarate <-> H2O + CO2 + Succinate + Gibberellin A36  (cytosol)